AGORA2 Actinobacillus pleuropneumoniae serovar 4 str M62: genome-scale metabolic model of Actinobacillus pleuropneumoniae serovar 4 str M62 (version 2.01)
AGORA2 reconstructs the metabolism of human-associated microbes: drafts from KBase/ModelSEED refined with the DEMETER pipeline (Heinken et al. 2023, PMID 36658342).

The model has 1747 reactions, 1681 metabolites and 917 genes. Metabolites by compartment: cytosol 1367, extracellular space 157, periplasm 157.

Subsystems (reactions, genes):
- Transport, periplasmatic: 306, 0
- Exchange/demand reaction: 173, 108
- Glycerophospholipid metabolism: 140, 39
- Fatty acid synthesis: 132, 12
- Nucleotide interconversion: 73, 52
- Cell wall biosynthesis: 38, 35
- Lipopolysaccharide biosynthesis: 30, 28
- Methionine and cysteine metabolism: 29, 34
- Folate metabolism: 29, 28
- Valine, leucine, and isoleucine metabolism: 27, 25
- Pyruvate metabolism: 27, 44
- Arginine and proline metabolism: 26, 39
- Reactions with no subsystem: 26, 10
- Ubiquinone and other terpenoid-quinone biosynthesis: 25, 18
- Glycolysis/gluconeogenesis: 25, 33
- Xenobiotics metabolism: 25, 21
- Flavonoid, isoflavonoid, and polyphenol metabolism: 20, 15
- Pyrimidine synthesis: 20, 19
- Pentose phosphate pathway: 20, 24
- Fatty acid oxidation: 19, 12
- Terpenoid backbone biosynthesis: 19, 17
- Peptide metabolism: 18, 5
- Glycine, serine, alanine, and threonine metabolism: 18, 21
- Biotin metabolism: 17, 10
- Fructose and mannose metabolism: 17, 27
- Aminosugar metabolism: 17, 27
- Citric acid cycle: 16, 23
- Pentose and glucuronate interconversions: 16, 18
- Tryptophan metabolism: 16, 22
- Starch and sucrose metabolism: 16, 11
- Lysine metabolism: 15, 19
- NAD metabolism: 15, 11
- Vitamin B2 metabolism: 14, 12
- Histidine metabolism: 14, 16
- Pyrimidine catabolism: 13, 11
- Phenylalanine metabolism: 13, 20
- Miscellaneous: 12, 18
- Purine synthesis: 12, 13
- CoA synthesis: 11, 9
- Vitamin B6 metabolism: 11, 16
- Vitamin B12 metabolism: 11, 4
- Sulfur metabolism: 11, 15
- Purine catabolism: 9, 8
- Thiamine metabolism: 9, 14
- Glyoxylate and dicarboxylate metabolism: 8, 14
- Urea cycle: 8, 9
- Alanine and aspartate metabolism: 8, 10
- Glutamate metabolism: 8, 8
- Galactose metabolism: 8, 13
- Inositol phosphate metabolism: 8, 7
- Propanoate metabolism: 7, 16
- Tyrosine metabolism: 7, 11
- Beta-alanine metabolism: 7, 12
- Heme synthesis: 7, 6
- Nucleotide sugar metabolism: 6, 11
- Methane metabolism: 5, 4
- Glutathione metabolism: 5, 10
- Drug metabolism: 5, 2
- Cholesterol metabolism: 5, 4
- Nucleotide salvage pathway: 4, 7
- N-glycan degradation: 4, 5
- Phenylpropanoid biosynthesis: 4, 2
- O-glycan degradation: 4, 1
- Geraniol degradation: 4, 9
- Vitamin A metabolism: 4, 5
- Zeatin biosynthesis: 3, 3
- Aminobenzoate degradation: 3, 4
- Steroid metabolism: 3, 4
- Sphingolipid metabolism: 3, 4
- Tetrahydrobiopterin metabolism: 3, 4
- Squalene and cholesterol synthesis: 3, 4
- Bile acid metabolism: 3, 1
- Nitrogen metabolism: 3, 4
- Fatty acid biosynthesis: 3, 1
- Others: 3, 5
- ROS detoxification: 3, 7
- Toluene degradation: 2, 2
- Ascorbate and aldarate metabolism: 2, 3
- Atrazine degradation: 2, 2
- Oxidative phosphorylation: 2, 3
- Nicotine degradation: 2, 2
- Primary amine metabolism: 2, 2
- tRNA Charging: 2, 3
- Histone phosphorylation: 2, 4
- Limonene and pinene degradation: 2, 4
- Unassigned: 2, 6
- Isoquinoline alkaloid biosynthesis: 2, 3
- Selenoamino acid metabolism: 2, 5
- Taurine and hypotaurine metabolism: 2, 4
- Butanoate metabolism: 1, 1
- Carbon fixation pathways in prokaryotes: 1, 2
- Plant polysaccharide degradation: 1, 1
- C5-branched dibasic acid metabolism: 1, 1
- Heparan sulfate degradation: 1, 1
- Glycosphingolipid metabolism: 1, 2
- D-Arginine and D-ornithine metabolism: 1, 1
- Cyanoamino acid metabolism: 1, 2
- Lipoate metabolism: 1, 1
- Carbon fixation in photosynthetic organisms: 1, 1
- CoA catabolism: 1, 1
- Bile acid synthesis: 1, 2